AGORA 1.03 Alistipes putredinis DSM 17216: genome-scale metabolic model of Alistipes putredinis DSM 17216
AGORA reconstructs the metabolism of human gut microbes semi-automatically (Magnusdottir et al. 2017, PMID 27893703).

The model has 858 reactions, 804 metabolites and 420 genes. Metabolites by compartment: cytosol 714, extracellular space 90.

Subsystems (reactions, genes):
- Fatty acid synthesis: 110, 9
- Exchange/demand reaction: 99, 99
- Transport, extracellular: 88, 25
- Glycerophospholipid metabolism: 75, 8
- Nucleotide interconversion: 55, 20
- Lipopolysaccharide biosynthesis: 30, 6
- Pyrimidine synthesis: 25, 17
- Glycolysis/gluconeogenesis: 22, 19
- Folate metabolism: 21, 14
- Cell wall biosynthesis: 19, 13
- Peptide metabolism: 18, 3
- Ubiquinone and other terpenoid-quinone biosynthesis: 17, 4
- Glycine, serine, alanine, and threonine metabolism: 16, 18
- NAD metabolism: 13, 8
- Pyruvate metabolism: 12, 9
- Valine, leucine, and isoleucine metabolism: 12, 6
- Terpenoid backbone biosynthesis: 12, 5
- Citric acid cycle: 12, 11
- Purine synthesis: 11, 10
- Methionine and cysteine metabolism: 11, 8
- Pentose phosphate pathway: 11, 10
- Starch and sucrose metabolism: 9, 2
- Purine catabolism: 8, 5
- CoA synthesis: 8, 4
- Phenylalanine metabolism: 8, 7
- Glutamate metabolism: 8, 6
- Lysine metabolism: 7, 8
- Vitamin B12 metabolism: 7, 2
- Reactions with no subsystem: 7, 14
- Vitamin B6 metabolism: 6, 5
- Arginine and proline metabolism: 6, 6
- Alanine and aspartate metabolism: 6, 8
- Vitamin B2 metabolism: 6, 6
- Aminosugar metabolism: 6, 6
- Thiamine metabolism: 6, 7
- Propanoate metabolism: 5, 7
- Pyrimidine catabolism: 5, 2
- Cholesterol metabolism: 5, 2
- Fructose and mannose metabolism: 4, 4
- Bile acid metabolism: 4, 1
- Tyrosine metabolism: 4, 2
- Pentose and glucuronate interconversions: 3, 3
- Butanoate metabolism: 3, 4
- Tryptophan metabolism: 3, 3
- Galactose metabolism: 3, 4
- Nucleotide salvage pathway: 3, 2
- Histidine metabolism: 3, 3
- ROS detoxification: 3, 5
- Fatty acid oxidation: 2, 3
- Glutathione metabolism: 2, 3
- Biotin metabolism: 2, 1
- Nucleotide sugar metabolism: 2, 3
- Others: 2, 2
- Aminobenzoate degradation: 1, 1
- beta-Alanine metabolism: 1, 1
- Methane metabolism: 1, 1
- Urea cycle: 1, 0
- tRNA Charging: 1, 1
- Tetrahydrobiopterin metabolism: 1, 2
- Miscellaneous: 1, 0
- Squalene and cholesterol synthesis: 1, 1
- Unassigned: 1, 2
- Glyoxylate and dicarboxylate metabolism: 1, 2
- Oxidative phosphorylation: 1, 0
- Plant polysaccharide degradation: 1, 1
- Sulfur metabolism: 1, 1

Biomass reaction biomass374: 0.0030965 10-Formyltetrahydrofolate + 0.0030965 2-Demethylmenaquinone 8 + 0.0030965 5-Methyltetrahydrofolate + 0.0030965 acyl carrier protein + 0.025011 Peptidoglycan polymer (n subunits) + 0.0030965 Adenosylcobalamin + 0.42793 L-alanine + 0.0030965 S-Adenosyl-L-methionine + 0.2467 L-argininium(1+) + 0.20083 L-asparagine + 0.20083 L-aspartate(1-) + 40.1102 ATP + 0.0030965 calcium(2+) + 0.0030965 Chloride + 0.010648 cardiolipin (tetraoctadecanoyl, n-C18:0) + 0.010648 cardiolipin (14-methyl-hexadecanoyl, anteiso-C17) + 0.010648 cardiolipin (15-methyl-hexadecanoyl, iso-C17) + 0.0030965 Coenzyme A + 0.0030965 Co2+ + 0.025011 core oligosaccharide lipid A + 0.084104 CTP + 0.0030965 Cu2+ + 0.076146 L-cysteine + 0.014978 dATP + 0.017062 dCTP + 0.017062 dGTP + DNA replication + 0.014978 dTTP + 0.0030965 Flavin adenine dinucleotide oxidized + 0.0030965 Fe2+ + 0.0030965 Fe3+ + 0.21909 L-glutamine + 0.21909 L-glutamate(1-) + 0.50987 Glycine + 0.0030965 Reduced glutathione + 0.13541 GTP + 35.5403 Water + 0.079264 L-histidine + 0.2418 L-isoleucine + 0.0030965 potassium + 0.37539 L-leucine + 0.28544 L-lysinium(1+) + 0.1278 L-methionine + 0.0030965 magnesium + 0.0030965 Mn2+ + 0.0030965 Menaquinone 8 + 0.0030965 Nicotinamide adenine dinucleotide + 0.0030965 Nicotinamide adenine dinucleotide phosphate + 0.010648 phosphatidylethanolamine (dioctadecanoyl, n-C18:0) + 0.010648 Phosphatidylethanolamine (14-methyl-hexadecanoyl, anteiso-C17) + 0.010648 Phosphatidylethanolamine (15-methyl-hexadecanoyl, iso-C17) + 0.010648 Phosphatidylglycerol (dioctadecanoyl, n-C18:0) + 0.010648 Phosphatidylglycerol (14-methyl-hexadecanoyl, anteiso-C17) + 0.010648 Phosphatidylglycerol (15-methyl-hexadecanoyl, iso-C17) + 0.15452 L-phenylalanine + 0.0030965 Protoheme + 0.18435 L-proline + Protein biosynthesis + 0.0030965 Putrescine + 0.0030965 Pyridoxal 5-phosphate + 0.0030965 Ubiquinone-8 + 0.0030965 Riboflavin + RNA transcription + 0.17946 L-serine + 0.0030965 Siroheme + 0.0030965 sulfate + 0.0030965 Spermidine + 0.0030965 5,6,7,8-Tetrahydrofolate + 0.0030965 Thiamine diphosphate + 0.21107 L-threonine + 0.047202 L-tryptophan + 0.12068 L-tyrosine + 0.025011 Undecaprenyl diphosphate + 0.090832 UTP + 0.35223 L-valine + 0.0030965 Zinc => 0.025011 Peptidoglycan polymer (n-1 subunits) + 40 ADP + 0.0030965 apoprotein + Produced biomass + 0.0030965 Cobinamide + 0.0030965 5,6-Dimethylbenzimidazole + 40 proton + 39.9969 hydrogenphosphate + 0.4846 Diphosphate